SGB_006 (petemeng/metagenomics-best-practices): gallate degradation II
Organism: an organism or community that the file does not name
3 reactions and 2 genes.

1. 4-hydroxy-4-methyl-2-oxoglutarate pyruvate-lyase (pyruvate-forming), EC 4.1.3.17
   Parapyruvate <=> 2 Pyruvate  (cytosol)
   Genes: SGB_006__k141_14946_10 or SGB_006__k141_33522_3

2. 4-carboxy-4-hydroxy-2-oxoadipate oxaloacetate-lyase (pyruvate-forming), EC 4.1.3.17
   4-Carboxy-4-hydroxy-2-oxoadipate <=> Pyruvate + Oxaloacetate  (cytosol)
   Genes: SGB_006__k141_14946_10 or SGB_006__k141_33522_3

3. 4-oxalcitromalate aldolase, EC 4.1.3.17
   4-oxalcitromalate <=> Pyruvate + Oxaloacetate  (cytosol)
   Genes: SGB_006__k141_14946_10 or SGB_006__k141_33522_3

Genes: SGB_006__k141_14946_10, SGB_006__k141_33522_3